# Cardiolipin Biosynthesis CL(18:0/18:0/16:1(9Z)/20:4(5Z,8Z,11Z,14Z)) (SMP0069465, PW070478)

Organism: Mus musculus
Category: Metabolite Pathway / Metabolic
Propagated by homology from SMP0028016

## Description
Cardiolipin (CL) is an important component of the inner mitochondrial membrane where it constitutes about 20% of the total lipid composition. It is essential for the optimal function of numerous enzymes that are involved in mitochondrial energy metabolism (Wikipedia). Cardiolipin biosynthesis occurs mainly in the mitochondria, but there also exists an alternative synthesis route for CDP-diacylglycerol that takes place in the endoplasmic reticulum. This second route may supplement this pathway. All membrane-localized enzymes are coloured dark green in the image. First, dihydroxyacetone phosphate (or glycerone phosphate) from glycolysis is used by the cytosolic enzyme glycerol-3-phosphate dehydrogenase [NAD(+)] to synthesize sn-glycerol 3-phosphate. Second, the mitochondrial outer membrane enzyme glycerol-3-phosphate acyltransferase esterifies an acyl-group to the sn-1 position of sn-glycerol 3-phosphate to form 1-acyl-sn-glycerol 3-phosphate (lysophosphatidic acid or LPA). Third, the enzyme 1-acyl-sn-glycerol-3-phosphate acyltransferase converts LPA into phosphatidic acid (PA or 1,2-diacyl-sn-glycerol 3-phosphate) by esterifying an acyl-group to the sn-2 position of the glycerol backbone. PA is then transferred to the inner mitochondrial membrane to continue cardiolipin synthesis. Fourth, magnesium-dependent phosphatidate cytidylyltransferase catalyzes the conversion of PA into CDP-diacylglycerol. Fifth, CDP-diacylglycerol--glycerol-3-phosphate 3-phosphatidyltransferase synthesizes phosphatidylglycerophosphate (PGP). Sixth, phosphatidylglycerophosphatase and protein-tyrosine phosphatase dephosphorylates PGP to form phosphatidylglycerol (PG). Last, cardiolipin synthase catalyzes the synthesis of cardiolipin by transferring a phosphatidyl group from a second CDP-diacylglycerol to PG. It requires a divalent metal cation cofactor.

## Reactions and transport
1. NADH + Dihydroxyacetone phosphate + Hydrogen Ion => NAD + Glycerol 3-phosphate; catalyst: Glycerol-3-phosphate dehydrogenase [NAD(+)], cytoplasmic (Gpd1)
2. Stearoyl-CoA + Glycerol 3-phosphate => Coenzyme A + LPA(18:0/0:0); catalyst: Glycerol-3-phosphate acyltransferase 1, mitochondrial (Gpam)
3. Stearoyl-CoA + LPA(18:0/0:0) => Coenzyme A + PA(18:0/18:0); catalyst: 1-acyl-sn-glycerol-3-phosphate acyltransferase epsilon (Agpat5)
4. Transport: PA(18:0/18:0) [Mitochondrial Outer Membrane] => PA(18:0/18:0) [Mitochondrial Inner Membrane]
5. Cytidine triphosphate + PA(18:0/18:0) => Pyrophosphate + CDP-DG(18:0/18:0); catalyst: Phosphatidate cytidylyltransferase 2 (Cds2); EC 2.7.7.41
6. CDP-DG(18:0/18:0) + Glycerol 3-phosphate => Cytidine monophosphate + PGP(18:0/18:0); catalyst: CDP-diacylglycerol--glycerol-3-phosphate 3-phosphatidyltransferase, mitochondrial (Pgs1); EC 2.7.8.5
7. Water + PGP(18:0/18:0) => PG(18:0/18:0) + Phosphate; catalyst: Phosphatidylglycerophosphatase and protein-tyrosine phosphatase 1 (Ptpmt1)
8. PG(18:0/18:0) + CDP-DG(16:1(9Z)/20:4(5Z,8Z,11Z,14Z)) => Cytidine monophosphate + CL(18:0/18:0/16:1(9Z)/20:4(5Z,8Z,11Z,14Z)); catalyst: Cardiolipin synthase (CMP-forming) (Crls1)

## Linked pathways
Glycolysis via Dihydroxyacetone phosphate

## Proteins
Glycerol-3-phosphate acyltransferase 1, mitochondrial (Gpam, Q61586); Phosphatidylglycerophosphatase and protein-tyrosine phosphatase 1 (Ptpmt1, Q66GT5); CDP-diacylglycerol--glycerol-3-phosphate 3-phosphatidyltransferase, mitochondrial (Pgs1, Q8BHF7); Phosphatidate cytidylyltransferase 2 (Cds2, Q99L43); 1-acyl-sn-glycerol-3-phosphate acyltransferase epsilon (Agpat5, Q9D1E8); Cardiolipin synthase (CMP-forming) (Crls1, Q80ZM8); Glycerol-3-phosphate dehydrogenase [NAD(+)], cytoplasmic (Gpd1, P13707)

## Metabolites
CDP-DG(16:1(9Z)/20:4(5Z,8Z,11Z,14Z)); CDP-DG(18:0/18:0); CL(18:0/18:0/16:1(9Z)/20:4(5Z,8Z,11Z,14Z)); Coenzyme A; Cytidine monophosphate; Cytidine triphosphate; Dihydroxyacetone phosphate; Glycerol 3-phosphate; Hydrogen Ion; LPA(18:0/0:0); NAD; NADH; PA(18:0/18:0); PG(18:0/18:0); PGP(18:0/18:0); Phosphate; Pyrophosphate; Stearoyl-CoA; Water